L-tryptophan degradation to 2-amino-3-carboxymuconate semialdehyde in an organism that the file does not name
Subsystem of halo_metacyc_kegg (Halo-GEM), a genome-scale metabolic model of an organism that the file does not name. It holds 3 reactions and 3 genes.

1. kynurenine formamidase;arylformamidase (ARYLFORMAMIDASE-RXN), EC 3.5.1.9
   N-Formyl-L-kynurenine + H2O → L-kynurenine + formate + H+  (system)
   Genes: TD01GL000446

2. 3-hydroxy-L-kynurenine hydrolase;kynureninase (3-HYDROXY-KYNURENINASE-RXN), EC 3.7.1.3
   3-hydroxy-L-kynurenine + H2O → 3-hydroxyanthranilate + L-alanine + H+  (system)
   Genes: TD01GL000445

3. 3-hydroxyanthranilate 3,4-dioxygenase (1.13.11.6-RXN), EC 1.13.11.6
   3-hydroxyanthranilate + oxygen → 2-amino-3-carboxymuconate-6-semialdehyde + H+  (system)
   Genes: TD01GL000439

Genes: TD01GL000446, TD01GL000439, TD01GL000445